Glyoxylate Metabolism in an organism or community that the file does not name
Subsystem of SRR9220650.asm1 (Gibbons-Lab/2021_microbiome_course_data), a genome-scale metabolic model of an organism or community that the file does not name. It holds 6 reactions and 12 genes.
The model file names no subsystems; reactions are grouped by the subsystem or pathway that their identifiers have in BiGG, VMH, KEGG or MetaCyc, so a group may be only a fragment of its pathway.

1. 4HGLSD, EC 1.2.1.88
   L 4 Hydroxyglutamate semialdehyde + H2O + Nicotinamide adenine dinucleotide <-> L erythro 4 Hydroxyglutamate + 2 H+ + Nicotinamide adenine dinucleotide - reduced  (cytosol)
   Genes: k141_77_184

2. Dehydroglycine Hydratase (DHGLYH)
   Dehydroglycine + H2O + H+ -> Glyoxylate + Ammonium  (cytosol)
   Genes: none (spontaneous)

3. Glyoxalate carboligase (GLXCL), EC 4.1.1.47
   2 Glyoxylate + H+ -> 2-Hydroxy-3-oxopropanoate + CO2  (cytosol)
   Genes: k141_48_6 or k141_79_131

4. Glycolate dehydrogenase (NAD) (GLYCLTDx), EC 1.1.1.26, 1.1.1.29, 1.1.1.79
   Glyoxylate + H+ + Nicotinamide adenine dinucleotide - reduced -> Glycolate + Nicotinamide adenine dinucleotide  (cytosol)
   Genes: k141_113_138 or k141_18_14 or k141_28_141 or k141_77_197 or (k141_143_38 and k141_143_39) or (k141_143_38 and k141_143_39 and k141_143_40)

5. Glycolate dehydrogenase (NADP) (GLYCLTDy), EC 1.1.1.79
   Glyoxylate + H+ + Nicotinamide adenine dinucleotide phosphate - reduced -> Glycolate + Nicotinamide adenine dinucleotide phosphate  (cytosol)
   Genes: k141_18_14 or k141_77_197

6. Glycerate kinase (GLYCK), EC 2.7.1.31
   ATP + (R)-Glycerate -> 3-Phospho-D-glycerate + ADP + H+  (cytosol)
   Genes: k141_28_142 or k141_48_12